One subsystem of L_lactis_310 (DriesClose/Validation-PaRMMoSaHN), a genome-scale metabolic model of an organism or community that the file does not name: 4 reactions and 3 genes.

1. Succinate:CoA ligase (ADP-forming), EC 6.2.1.5
   ATP + CoA + Succinate <=> Phosphate + ADP + Succinyl-CoA  (cytosol)

2. Succinyl-CoA:acetyl-CoA C-acyltransferase, EC 2.3.1.9, 2.3.1.16
   CoA + 3-Oxoadipyl-CoA => Acetyl-CoA + Succinyl-CoA  (cytosol)
   Genes: MAHDIM_08525 or MAHDIM_10125

3. Itaconate:CoA ligase (ADP-forming), EC 6.2.1.5
   H+ + ATP + CoA + Itaconate <=> Phosphate + ADP + Itaconyl-CoA  (cytosol)

4. 3-Hydroxy-2-methylpropanoate:NAD+ oxidoreductase, EC 1.1.1.31
   NAD + (2R)-3-hydroxy-2-methylpropanoate <=> H+ + NADH + (2S)-2-methyl-3-oxopropanoate  (cytosol)
   Genes: MAHDIM_12565

Subsystem: adipate biosynthesis